Fructose and Mannose Metabolism in Saccharomyces cerevisiae S288C
Subsystem of iMM904 (cselig/COBRApy_tools), a genome-scale metabolic model of Saccharomyces cerevisiae S288C. It holds 6 reactions and 6 genes.

- ATP + D Fructose 1 phosphate -> ADP + D Fructose 1 6 bisphosphate + H in the cytosol. fructose 1 phosphate kinase (EC 2.7.1.56), no gene assigned.
- GTP + H + D Mannose 1 phosphate -> GDP D mannose + Diphosphate in the cytosol. mannose 1 phosphate guanylyltransferase (EC 2.7.7.13), encoded by PSA1 [YDL055C].
- D Mannose 1 phosphate <-> D Mannose 6 phosphate in the cytosol. phosphomannomutase (EC 5.4.2.8), encoded by SEC53 [YFL045C].
- D Mannose 6 phosphate <-> D Fructose 6 phosphate in the cytosol. mannose 6 phosphate isomerase (EC 5.3.1.8), encoded by PMI40 [YER003C].
- ATP + D Fructose 6 phosphate -> ADP + D Fructose 2 6 bisphosphate + H in the cytosol. 6 phosphofructo 2 kinase (EC 2.7.1.105), encoded by PFK26 [YIL107C] or PFK27 [YOL136C].
- D Fructose 2 6 bisphosphate + H2O -> D Fructose 6 phosphate + Phosphate in the cytosol. Fructose 2 6 bisphosphate 2 phosphatase (EC 3.1.3.46), encoded by FBP26 [YJL155C].

Genes: FBP26, PSA1, PMI40, PFK26, PFK27, SEC53